# Biosynthesis of amino acids - Prionailurus bengalensis (leopard cat)
KEGG pathway pbg01230
Organism: Prionailurus bengalensis (leopard cat) (Eukaryotes > Animals > Mammals > Carnivora)
Projected from a reference pathway through KEGG orthologs, so not all of it need apply to this organism.
Class: Pathway map

This map presents a modular architecture of the biosynthesis pathways of twenty amino acids, which may be viewed as consisting of the core part and its extensions. The core part is the KEGG module for conversion of three-carbon compounds from glyceraldehyde-3P to pyruvate, together with the pathways around serine and glycine. This KEGG module is the most conserved one in the KEGG MODULE database and is found in almost all the completely sequenced genomes. The extensions are the pathways containing the reaction modules RM001, RM033, RM032, and RM002 for biosynthesis of branched-chain amino acids (left) and basic amino acids (bottom), and the pathways for biosynthesis of histidine and aromatic amino acids (top right). It is interesting to note that the so-called essential amino acids that cannot be synthesized in human and other organisms generally appear in these extensions. Furthermore, the bottom extension of basic amino acids appears to be most divergent containing multiple pathways for lysine biosynthesis and multiple gene sets for arginine biosynthesis.

[Glycolysis, core module involving three-carbon compounds (module M00002, complete in this genome)]
1) Glycerone phosphate <=> D-Glyceraldehyde 3-phosphate. D-Glyceraldehyde 3-phosphate <=> Glycerone phosphate (R01015, EC 5.3.1.1). Catalysed by triosephosphate isomerase (TIM): TPI1 (122472383).
2) D-Glyceraldehyde 3-phosphate <=> 3-Phospho-D-glyceroyl phosphate. D-Glyceraldehyde 3-phosphate + Orthophosphate + NAD+ <=> 3-Phospho-D-glyceroyl phosphate + NADH + H+ (R01061, EC 1.2.1.12). Catalysed by glyceraldehyde 3-phosphate dehydrogenase (phosphorylating): 122467967, GAPDH (122472510), 122475660, 122479554, 122492609, 122493254, 122496005.
3) 3-Phospho-D-glyceroyl phosphate <=> 3-Phospho-D-glycerate. ATP + 3-Phospho-D-glycerate <=> ADP + 3-Phospho-D-glyceroyl phosphate (R01512, EC 2.7.2.3). Catalysed by phosphoglycerate kinase: PGK1 (122477523), PGK2 (122490620).
4) 3-Phospho-D-glycerate <=> 2-Phospho-D-glycerate. 2-Phospho-D-glycerate <=> 3-Phospho-D-glycerate (R01518, EC 5.4.2.11). Catalysed by 2,3-bisphosphoglycerate-dependent phosphoglycerate mutase: 122470605, 122476955, PGAM2 (122487622), 122488125, PGAM1 (122493085).
5) 2-Phospho-D-glycerate <=> Phosphoenolpyruvate. 2-Phospho-D-glycerate <=> Phosphoenolpyruvate + H2O (R00658, EC 4.2.1.11). Catalysed by enolase 1/2/3: ENO2 (122472388), ENO1 (122479901), ENO3 (122484811); enolase 4: ENO4 (122493291).
6) Phosphoenolpyruvate => Pyruvate. ATP + Pyruvate <=> ADP + Phosphoenolpyruvate (R00200, EC 2.7.1.40). Catalysed by pyruvate kinase isozymes R/L: PKLR (122476589).

[Urea cycle (module M00029, complete in this genome)]
1) Ammonia => Carbamoyl phosphate. 2 ATP + Ammonia + CO2 + H2O <=> 2 ADP + Orthophosphate + Carbamoyl phosphate (R00149, EC 6.3.4.16). Catalysed by carbamoyl-phosphate synthase (ammonia): CPS1 (122481726).
2) Carbamoyl phosphate + L-Ornithine => L-Citrulline. Carbamoyl phosphate + L-Ornithine <=> Orthophosphate + L-Citrulline (R01398, EC 2.1.3.3). Catalysed by ornithine carbamoyltransferase: OTC (122477002).
3) L-Citrulline + L-Aspartate => N-(L-Arginino)succinate. ATP + L-Citrulline + L-Aspartate <=> AMP + Diphosphate + N-(L-Arginino)succinate (R01954, EC 6.3.4.5). Catalysed by argininosuccinate synthase: ASS1 (122475309).
4) N-(L-Arginino)succinate => L-Arginine + Fumarate. N-(L-Arginino)succinate <=> Fumarate + L-Arginine (R01086, EC 4.3.2.1). Catalysed by argininosuccinate lyase: ASL (122471384).
5) L-Arginine => L-Ornithine + Urea. L-Arginine + H2O <=> L-Ornithine + Urea (R00551, EC 3.5.3.1). Catalysed by arginase: ARG2 (122469246), ARG1 (122489987).

[Pentose phosphate pathway, non-oxidative phase, fructose-6P => ribose-5P (module M00007, complete in this genome)]
1) D-Fructose 6-phosphate + D-Glyceraldehyde 3-phosphate <=> D-Erythrose 4-phosphate + D-Xylulose 5-phosphate (R01067, EC 2.2.1.1). Catalysed by transketolase: TKTL2 (122474893), TKTL1 (122477254), TKT (122487328).
2) D-Erythrose 4-phosphate + D-Fructose 6-phosphate <=> Sedoheptulose 7-phosphate + D-Glyceraldehyde 3-phosphate. Sedoheptulose 7-phosphate + D-Glyceraldehyde 3-phosphate <=> D-Erythrose 4-phosphate + D-Fructose 6-phosphate (R08575, EC 2.2.1.2). Catalysed by transaldolase: TALDO1 (122484162).
3) Sedoheptulose 7-phosphate + D-Glyceraldehyde 3-phosphate <=> D-Ribose 5-phosphate + D-Xylulose 5-phosphate (R01641, EC 2.2.1.1). Catalysed by transketolase: TKTL2, TKTL1, TKT.
4) D-Xylulose 5-phosphate <=> D-Ribulose 5-phosphate. D-Ribulose 5-phosphate <=> D-Xylulose 5-phosphate (R01529, EC 5.1.3.1). Catalysed by ribulose-phosphate 3-epimerase: RPE (122481719).
5) D-Ribulose 5-phosphate <=> D-Ribose 5-phosphate. D-Ribose 5-phosphate <=> D-Ribulose 5-phosphate (R01056, EC 5.3.1.6). Catalysed by ribose 5-phosphate isomerase A: RPIA (122497152).

[Citrate cycle, first carbon oxidation, oxaloacetate => 2-oxoglutarate (module M00010, complete in this genome)]
1) Oxaloacetate + Acetyl-CoA => Citrate. Citrate + CoA <=> Acetyl-CoA + H2O + Oxaloacetate (R00351, EC 2.3.3.1). Catalysed by citrate synthase: CS (122473767).
2) Citrate => Isocitrate. Citrate <=> cis-Aconitate + H2O (R01325, EC 4.2.1.3). Catalysed by aconitate hydratase: ACO2 (122472814), ACO1 (122474754). Then: Isocitrate <=> cis-Aconitate + H2O (R01900, EC 4.2.1.3). Catalysed by aconitate hydratase: ACO2, ACO1. Alternatively: Citrate <=> Isocitrate (R01324, EC 4.2.1.3). Catalysed by aconitate hydratase: ACO2, ACO1.
3) Isocitrate => 2-Oxoglutarate. Isocitrate + NADP+ <=> Oxalosuccinate + NADPH + H+ (R01899, EC 1.1.1.42). Catalysed by isocitrate dehydrogenase: IDH2 (122467554), IDH1 (122481710). Then: Oxalosuccinate <=> 2-Oxoglutarate + CO2 (R00268, EC 1.1.1.42). Catalysed by isocitrate dehydrogenase: IDH2, IDH1. Alternatively: Isocitrate + NADP+ <=> 2-Oxoglutarate + CO2 + NADPH + H+ (R00267, EC 1.1.1.42). Catalysed by isocitrate dehydrogenase: IDH2, IDH1. Alternatively: Isocitrate + NAD+ <=> 2-Oxoglutarate + CO2 + NADH + H+ (R00709, EC 1.1.1.41). Catalysed by isocitrate dehydrogenase (NAD+): IDH3A (122468162), IDH3G (122477810), 122483623, IDH3B (122496480).

[Serine biosynthesis, glycerate-3P => serine (module M00020, complete in this genome)]
1) 3-Phospho-D-glycerate <=> 3-Phosphonooxypyruvate. 3-Phospho-D-glycerate + NAD+ <=> 3-Phosphonooxypyruvate + NADH + H+ (R01513, EC 1.1.1.95). Catalysed by D-3-phosphoglycerate dehydrogenase / 2-oxoglutarate reductase: PHGDH (122481025).
2) 3-Phosphonooxypyruvate <=> O-Phospho-L-serine. O-Phospho-L-serine + 2-Oxoglutarate <=> 3-Phosphonooxypyruvate + L-Glutamate (R04173, EC 2.6.1.52). Catalysed by phosphoserine aminotransferase: PSAT1 (122474972).
3) O-Phospho-L-serine => L-Serine. O-Phospho-L-serine + H2O <=> L-Serine + Orthophosphate (R00582, EC 3.1.3.3). Catalysed by phosphoserine phosphatase: PSPH (122471394).

[Proline biosynthesis, glutamate => proline (module M00015, complete in this genome)]
1) L-Glutamate => L-Glutamyl 5-phosphate. ATP + L-Glutamate <=> ADP + L-Glutamyl 5-phosphate (R00239, EC 2.7.2.11). Catalysed by delta-1-pyrroline-5-carboxylate synthetase: ALDH18A1 (122493061).
2) L-Glutamyl 5-phosphate => L-Glutamate 5-semialdehyde. L-Glutamate 5-semialdehyde + Orthophosphate + NADP+ <=> L-Glutamyl 5-phosphate + NADPH + H+ (R03313, EC 1.2.1.41). Catalysed by delta-1-pyrroline-5-carboxylate synthetase: ALDH18A1.
3) L-Glutamate 5-semialdehyde => (S)-1-Pyrroline-5-carboxylate. L-Glutamate 5-semialdehyde <=> (S)-1-Pyrroline-5-carboxylate + H2O (R03314). Non-enzymatic.
4) (S)-1-Pyrroline-5-carboxylate => L-Proline. L-Proline + NADP+ <=> (S)-1-Pyrroline-5-carboxylate + NADPH + H+ (R01251, EC 1.5.1.2). Catalysed by pyrroline-5-carboxylate reductase: PYCR2 (122475655), PYCR1 (122485964), PYCR3 (122495898).

[Cysteine biosynthesis, homocysteine + serine => cysteine (module M00338, complete in this genome)]
1) L-Serine + L-Homocysteine => L-Cystathionine. L-Serine + L-Homocysteine <=> L-Cystathionine + H2O (R01290, EC 4.2.1.22). Catalysed by cystathionine beta-synthase: CBS (122491128).
2) L-Cystathionine => L-Cysteine. L-Cystathionine + H2O <=> L-Cysteine + Ammonia + 2-Oxobutanoate (R01001, EC 4.4.1.1). Catalysed by cystathionine gamma-lyase: CTH (122480632).

[Further reactions]
- 3-Methyl-2-oxobutanoic acid <=> L-Valine. L-Valine + 2-Oxoglutarate <=> 3-Methyl-2-oxobutanoic acid + L-Glutamate (R01214, EC 2.6.1.42). Catalysed by branched-chain amino acid aminotransferase: BCAT1 (122473936), BCAT2 (122494856).
- (S)-3-Methyl-2-oxopentanoic acid <=> L-Isoleucine. L-Isoleucine + 2-Oxoglutarate <=> (S)-3-Methyl-2-oxopentanoic acid + L-Glutamate (R02199, EC 2.6.1.42). Catalysed by branched-chain amino acid aminotransferase: BCAT1, BCAT2.
- L-Homocysteine => L-Methionine. 5-Methyltetrahydrofolate + L-Homocysteine <=> Tetrahydrofolate + L-Methionine (R00946, EC 2.1.1.13). Catalysed by 5-methyltetrahydrofolate--homocysteine methyltransferase: MTR (122492695).
- L-Glutamate => N-Acetyl-L-glutamate. Acetyl-CoA + L-Glutamate <=> CoA + N-Acetyl-L-glutamate (R00259, EC 2.3.1.1). Catalysed by N-acetylglutamate synthase: NAGS (122485665).
- L-Threonine => 2-Oxobutanoate. L-Threonine <=> 2-Oxobutanoate + Ammonia (R00996, EC 4.3.1.19). Catalysed by L-serine/L-threonine ammonia-lyase: SDS (122470255), SDSL (122470256).
- L-Methionine => S-Adenosyl-L-methionine. Orthophosphate + Diphosphate + S-Adenosyl-L-methionine <=> ATP + L-Methionine + H2O (R00177, EC 2.5.1.6). Catalysed by S-adenosylmethionine synthetase: MAT2B (122492817), MAT1A (122492915), MAT2A (122497109).
- N-Acetylornithine => L-Ornithine. N-Acetylornithine + H2O <=> Acetate + L-Ornithine (R00669, EC 3.5.1.14). Catalysed by aminoacylase: 122487287.
- D-Fructose 6-phosphate <=> D-Fructose 1,6-bisphosphate. ATP + D-Fructose 6-phosphate <=> ADP + D-Fructose 1,6-bisphosphate (R00756, EC 2.7.1.11). Catalysed by 6-phosphofructokinase 1: PFKP (122472248), PFKM (122473338), PFKL (122491108).
- D-Fructose 1,6-bisphosphate <=> D-Glyceraldehyde 3-phosphate. D-Fructose 1,6-bisphosphate <=> Glycerone phosphate + D-Glyceraldehyde 3-phosphate (R01068, EC 4.1.2.13). Catalysed by fructose-bisphosphate aldolase, class I: ALDOA (122471490), ALDOB (122475260), ALDOC (122485165).
- Phenylpyruvate => L-Phenylalanine. L-Phenylalanine + 2-Oxoglutarate <=> Phenylpyruvate + L-Glutamate (R00694, EC 2.6.1.1). Catalysed by aspartate aminotransferase, cytoplasmic: GOT1L1 (122473637), GOT1 (122493121); aspartate aminotransferase, mitochondrial: GOT2 (122494285).
- 3-(4-Hydroxyphenyl)pyruvate => L-Tyrosine. L-Tyrosine + 2-Oxoglutarate <=> 3-(4-Hydroxyphenyl)pyruvate + L-Glutamate (R00734, EC 2.6.1.1). Catalysed by aspartate aminotransferase, cytoplasmic: GOT1L1, GOT1; aspartate aminotransferase, mitochondrial: GOT2.
- D-Ribose 5-phosphate => 5-Phospho-alpha-D-ribose 1-diphosphate. ATP + D-Ribose 5-phosphate <=> AMP + 5-Phospho-alpha-D-ribose 1-diphosphate (R01049, EC 2.7.6.1). Catalysed by ribose-phosphate pyrophosphokinase: 122469977, PRPS2 (122477935), PRPS1 (122478026), PRPS1L1 (122486447).
- Pyruvate => Oxaloacetate. ATP + Pyruvate + HCO3- <=> ADP + Orthophosphate + Oxaloacetate (R00344, EC 6.4.1.1). Catalysed by pyruvate carboxylase: PC (122484030).
- L-Aspartate <=> Oxaloacetate. L-Aspartate + 2-Oxoglutarate <=> Oxaloacetate + L-Glutamate (R00355, EC 2.6.1.1). Catalysed by aspartate aminotransferase, cytoplasmic: GOT1L1, GOT1; aspartate aminotransferase, mitochondrial: GOT2.
- L-Aspartate => L-Asparagine. ATP + L-Aspartate + L-Glutamine + H2O <=> AMP + Diphosphate + L-Asparagine + L-Glutamate (R00578, EC 6.3.5.4). Catalysed by asparagine synthase (glutamine-hydrolysing): ASNS (122487912).
- L-Glutamate => L-Glutamine. ATP + L-Glutamate + Ammonia <=> ADP + Orthophosphate + L-Glutamine (R00253, EC 6.3.1.2). Catalysed by glutamine synthetase: GLUL (122476285).
- L-Threonine <=> Glycine. L-Threonine <=> Glycine + Acetaldehyde (R00751, EC 4.1.2.48). Catalysed by threonine aldolase: 122486148.
- Glycine <=> L-Serine. 5,10-Methylenetetrahydrofolate + Glycine + H2O <=> Tetrahydrofolate + L-Serine (R00945, EC 2.1.2.1). Catalysed by glycine hydroxymethyltransferase: SHMT2 (122473803), SHMT1 (122485035).
- L-Serine => Pyruvate. L-Serine <=> Pyruvate + Ammonia (R00220, EC 4.3.1.17, 4.3.1.19). Catalysed by L-serine/L-threonine ammonia-lyase: SDS, SDSL.
- 2-Oxoglutarate <=> L-Glutamate. L-Alanine + 2-Oxoglutarate <=> Pyruvate + L-Glutamate (R00258, EC 2.6.1.2). Catalysed by alanine transaminase: GPT2 (122495096), GPT (122495946).
- (S)-1-Pyrroline-5-carboxylate => L-Proline. L-Proline + NAD+ <=> (S)-1-Pyrroline-5-carboxylate + NADH + H+ (R01248, EC 1.5.1.2). Catalysed by pyrroline-5-carboxylate reductase: PYCR2, PYCR1, PYCR3.
- L-Phenylalanine => L-Tyrosine. Tetrahydrobiopterin + L-Phenylalanine + Oxygen <=> Dihydrobiopterin + L-Tyrosine + H2O (R01795, EC 1.14.16.1). Catalysed by phenylalanine-4-hydroxylase: PAH (122472606).
- L-Leucine <=> 4-Methyl-2-oxopentanoate. L-Leucine + 2-Oxoglutarate <=> 4-Methyl-2-oxopentanoate + L-Glutamate (R01090, EC 2.6.1.42). Catalysed by branched-chain amino acid aminotransferase: BCAT1, BCAT2.

[Modules complete in this genome]
- Serine biosynthesis, glycerate-3P => serine (M00020)
- Urea cycle (M00029)
- Cysteine biosynthesis, homocysteine + serine => cysteine (M00338)
- Citrate cycle, first carbon oxidation, oxaloacetate => 2-oxoglutarate (M00010)
- Glycolysis, core module involving three-carbon compounds (M00002)
- PRPP biosynthesis, ribose-5P => PRPP (M00005)
- Pentose phosphate pathway, non-oxidative phase, fructose-6P => ribose-5P (M00007)
- Proline biosynthesis, glutamate => proline (M00015)
- Arginine biosynthesis, ornithine => arginine (M00844)
